Murein Recycling in an organism or community that the file does not name
Subsystem of SRR9275076.asm1 (Gibbons-Lab/2021_microbiome_course_data), a genome-scale metabolic model of an organism or community that the file does not name. It holds 22 reactions and 9 genes.
The model file names no subsystems; reactions are grouped by the subsystem or pathway that their identifiers have in BiGG, VMH, KEGG or MetaCyc, so a group may be only a fragment of its pathway.

reaction | equation | compartment | EC | gene rule | PMID
ALAALAD: D-alanine-D-alanine dipeptidase | D-Alanyl-D-alanine + H2O => 2 D-Alanine | cytosol | 3.4.13.22 | k141_37_220 | -
LALGP: L-alanyl-gamma-L-glutamate peptidase | L-alanine-L-glutamate + H2O => L-Alanine + L-Glutamate | cytosol | 3.4.13.18 | - | -
MDDEP2pp: Murein D,D-endopeptidase (murein3px4p) (periplasm) | H2O + Two disacharide linked murein units, tripeptide crosslinked tetrapeptide (A2pm->D-ala) (middle of chain) => Two linked disacharide tetrapeptide and tripeptide murein units (uncrosslinked, middle of chain) | periplasm | - | - | -
MLTGY2pp: Murein lytic transglycosylase (murein4p3p) (periplasm) | Two linked disacharide tetrapeptide and tripeptide murein units (uncrosslinked, middle of chain) => N-Acetyl-D-glucosamine(anhydrous)N-Acetylmuramyl-tripeptide + N-Acetyl-D-glucosamine(anhydrous)N-Acetylmuramyl-tetrapeptide | periplasm | - | - | -
AGM3PApp: N-Acetyl-D-glucosamine(anhydrous)N-Acetylmuramyl-tripeptide amidase (periplasm) | N-Acetyl-D-glucosamine(anhydrous)N-Acetylmuramyl-tripeptide + H2O => L-alanine-D-glutamate-meso-2,6-diaminoheptanedioate + N-Acetyl-D-glucosamine(anhydrous)N-Acetylmuramic acid | periplasm | - | - | -
3PEPTabcpp: Tripeptide (LalaDgluMdap) transport via ABC system (periplasm) | L-alanine-D-glutamate-meso-2,6-diaminoheptanedioate [periplasm] + ATP [cytosol] + H2O [cytosol] => L-alanine-D-glutamate-meso-2,6-diaminoheptanedioate [cytosol] + ADP [cytosol] + H+ [cytosol] + Phosphate [cytosol] | several | - | k141_27_122 or (k141_27_122 and k141_27_91 and k141_37_518) or (k141_27_122 and k141_37_517 and k141_37_518) or (k141_27_89 and k141_27_91 and k141_37_518) or (k141_27_91 and k141_37_518 and k141_37_520) | -
UM3PL: UDP-N-acetylmuramate:L-alanyl-gamma-D-glutamyl-meso-diaminopimelate ligase | L-alanine-D-glutamate-meso-2,6-diaminoheptanedioate + ATP + UDP-N-acetylmuramate => ADP + H+ + Phosphate + UDP-N-acetylmuramoyl-L-alanyl-D-gamma-glutamyl-meso-2,6-diaminopimelate | cytosol | - | k141_27_130 | -
AGMt2pp: GlcNAc-anhMurNAc transport in via proton symport (periplasm) | N-Acetyl-D-glucosamine(anhydrous)N-Acetylmuramic acid [periplasm] + H+ [periplasm] => N-Acetyl-D-glucosamine(anhydrous)N-Acetylmuramic acid [cytosol] + H+ [cytosol] | several | - | - | -
AGMH: N-Acetyl-D-glucosamine(anhydrous)N-Acetylmuramyl beta -1,4-N-acetylglucosaminidase | N-Acetyl-D-glucosamine(anhydrous)N-Acetylmuramic acid + H2O => N-Acetyl-D-glucosamine + 1,6-anhydrous-N-Acetylmuramate | cytosol | - | k141_30_30 | -
ACGAMK: N-acetylglucosamine kinase | N-Acetyl-D-glucosamine + ATP => N-Acetyl-D-glucosamine 6-phosphate + ADP + H+ | cytosol | 2.7.1.59 | - | -
ANHMK: 1,6-anhydrous-N-Acetylmuramate kinase | 1,6-anhydrous-N-Acetylmuramate + ATP + H2O => N-acetylmuramate 6-phosphate + ADP + H+ | cytosol | - | - | -
AGM3Pt2pp: GlcNAc-anhMurNAc tripeptide transport in via proton symport (periplasm) | N-Acetyl-D-glucosamine(anhydrous)N-Acetylmuramyl-tripeptide [periplasm] + H+ [periplasm] => N-Acetyl-D-glucosamine(anhydrous)N-Acetylmuramyl-tripeptide [cytosol] + H+ [cytosol] | several | - | - | -
AGM3PH: N-Acetyl-D-glucosamine(anhydrous)N-Acetylmuramyl-tripeptide beta -1,4-N-acetylglucosaminidase | N-Acetyl-D-glucosamine(anhydrous)N-Acetylmuramyl-tripeptide + H2O => N-Acetyl-D-glucosamine + 1,6-anhydrous-N-Acetylmuramyl-tripeptide | cytosol | - | k141_30_30 | -
AM3PA: Anhydrous-N-Acetylmuramyl-tripeptide amidase | 1,6-anhydrous-N-Acetylmuramyl-tripeptide + H2O => L-alanine-D-glutamate-meso-2,6-diaminoheptanedioate + 1,6-anhydrous-N-Acetylmuramate | cytosol | - | - | -
AGM4PApp: N-Acetyl-D-glucosamine(anhydrous)N-Acetylmuramyl-tetrapeptide amidase (periplasm) | N-Acetyl-D-glucosamine(anhydrous)N-Acetylmuramyl-tetrapeptide + H2O => L-alanine-D-glutamate-meso-2,6-diaminoheptanedioate-D-alanine + N-Acetyl-D-glucosamine(anhydrous)N-Acetylmuramic acid | periplasm | - | - | -
4PEPTabcpp: Tetrapeptide (LalaDgluMdapDala) transport via ABC system (periplasm) | L-alanine-D-glutamate-meso-2,6-diaminoheptanedioate-D-alanine [periplasm] + ATP [cytosol] + H2O [cytosol] => L-alanine-D-glutamate-meso-2,6-diaminoheptanedioate-D-alanine [cytosol] + ADP [cytosol] + H+ [cytosol] + Phosphate [cytosol] | several | - | k141_27_122 or (k141_27_122 and k141_27_91 and k141_37_518) or (k141_27_122 and k141_37_517 and k141_37_518) or (k141_27_89 and k141_27_91 and k141_37_518) or (k141_27_91 and k141_37_518 and k141_37_520) | -
UM4PL: UDP-N-acetylmuramate:L-alanyl-gamma-D-glutamyl-meso-diaminopimelate-D-alanine ligase | L-alanine-D-glutamate-meso-2,6-diaminoheptanedioate-D-alanine + ATP + UDP-N-acetylmuramate => ADP + H+ + Phosphate + UDP-N-acetylmuramoyl-L-alanyl-D-gamma-glutamyl-meso-2,6-diaminopimelate-D-alanine | cytosol | - | k141_27_130 | -
UM4PCP: UDP-N-acetylmuramoyl-L-alanyl-D-gamma-glutamyl-meso-2,6-diaminopimelate-D-alanine L,D-carboxypeptidase | H2O + UDP-N-acetylmuramoyl-L-alanyl-D-gamma-glutamyl-meso-2,6-diaminopimelate-D-alanine => D-Alanine + UDP-N-acetylmuramoyl-L-alanyl-D-gamma-glutamyl-meso-2,6-diaminopimelate | cytosol | - | - | -
AGM4Pt2pp: GlcNAc-anhMurNAc tetrapeptide transport in via proton symport (periplasm) | N-Acetyl-D-glucosamine(anhydrous)N-Acetylmuramyl-tetrapeptide [periplasm] + H+ [periplasm] => N-Acetyl-D-glucosamine(anhydrous)N-Acetylmuramyl-tetrapeptide [cytosol] + H+ [cytosol] | several | - | - | -
AGM4PH: N-Acetyl-D-glucosamine(anhydrous)N-Acetylmuramyl-tetrapeptide beta -1,4-N-acetylglucosaminidase | N-Acetyl-D-glucosamine(anhydrous)N-Acetylmuramyl-tetrapeptide + H2O => N-Acetyl-D-glucosamine + 1,6-anhydrous-N-Acetylmuramyl-tetrapeptide | cytosol | - | k141_30_30 | -
AM4PA: Anhydrous-N-Acetylmuramyl-tetrapeptide amidase | 1,6-anhydrous-N-Acetylmuramyl-tetrapeptide + H2O => L-alanine-D-glutamate-meso-2,6-diaminoheptanedioate-D-alanine + 1,6-anhydrous-N-Acetylmuramate | cytosol | - | - | -
MLDEP2pp: Murein L,D-endopeptidase (murein5px3p) (periplasm) | H2O + Two disacharide linked murein units, pentapeptide corsslinked tripeptide (A2pm->A2pm) (middle of chain) => Two linked disacharide pentapeptide and tripeptide murein units (uncrosslinked, middle of chain) | periplasm | - | - | -

Genes: k141_27_122, k141_27_91, k141_37_518, k141_37_517, k141_27_89, k141_37_520, k141_30_30, k141_37_220, k141_27_130